One subsystem of iRJ1321_auto (svooss/iSO1949_N_oceanica-GEM), a genome-scale metabolic model of an organism or community that the file does not name: 26 reactions and 3 genes.

- 2 1,2-Diacyl-3-O-galactosyl-sn-glycerol (14:0) => 1,2-Diacyl-sn-glycerol (C14:0) + Digalactosyl-diacylglycerol (C14:0) in the cytoplasm. galactolipid galactosyltransferase (EC 2.4.1.184), encoded by Naga_100010g107.
- S-Adenosyl-L-methionine + 1,2-Diacyl-sn-glycerol (C14:0) => H+ + 5-Methylthioadenosine + diacylglycerolhomoserine (14:0) in the cytoplasm. betaine lipid synthase (3-amino-3-carboxypropyltransferase), encoded by Naga_100016g36 or Naga_100004g72.
- 3 S-Adenosyl-L-methionine + diacylglycerolhomoserine (14:0) => 3 H+ + 3 S-Adenosyl-L-homocysteine + diacylglyceryl-N,N,N-trimethylhomoserine (14:0) in the cytoplasm. betaine lipid synthase (trimethylase), encoded by Naga_100016g36 or Naga_100004g72.
- 2 1,2-Diacyl-3-O-galactosyl-sn-glycerol (14:0) => 1,2-Diacyl-sn-glycerol (C14:0) + Digalactosyl-diacylglycerol (C14:0) in the chloroplast. galactolipid galactosyltransferase (EC 2.4.1.184), encoded by Naga_100010g107.
- 2 1,2-Diacyl-3-O-galactosyl-sn-glycerol (16:0) => 1,2-Diacyl-sn-glycerol (C16:0) + Digalactosyl-diacylglycerol (C16:0) in the cytoplasm. galactolipid galactosyltransferase (EC 2.4.1.184), encoded by Naga_100010g107.
- S-Adenosyl-L-methionine + 1,2-Diacyl-sn-glycerol (C16:0) => H+ + 5-Methylthioadenosine + diacylglycerolhomoserine (16:0) in the cytoplasm. betaine lipid synthase (3-amino-3-carboxypropyltransferase), encoded by Naga_100016g36 or Naga_100004g72.
- 3 S-Adenosyl-L-methionine + diacylglycerolhomoserine (16:0) => 3 H+ + 3 S-Adenosyl-L-homocysteine + diacylglyceryl-N,N,N-trimethylhomoserine (16:0) in the cytoplasm. betaine lipid synthase (trimethylase), encoded by Naga_100016g36 or Naga_100004g72.
- 2 1,2-Diacyl-3-O-galactosyl-sn-glycerol (16:0) => 1,2-Diacyl-sn-glycerol (C16:0) + Digalactosyl-diacylglycerol (C16:0) in the chloroplast. galactolipid galactosyltransferase (EC 2.4.1.184), encoded by Naga_100010g107.
- 2 1,2-Diacyl-3-O-galactosyl-sn-glycerol (16:1) => 1,2-Diacyl-sn-glycerol (C16:1) + Digalactosyl-diacylglycerol (C16:1) in the cytoplasm. galactolipid galactosyltransferase (EC 2.4.1.184), encoded by Naga_100010g107.
- S-Adenosyl-L-methionine + 1,2-Diacyl-sn-glycerol (C16:1) => H+ + 5-Methylthioadenosine + diacylglycerolhomoserine (16:1) in the cytoplasm. betaine lipid synthase (3-amino-3-carboxypropyltransferase), encoded by Naga_100016g36 or Naga_100004g72.
- 3 S-Adenosyl-L-methionine + diacylglycerolhomoserine (16:1) => 3 H+ + 3 S-Adenosyl-L-homocysteine + diacylglyceryl-N,N,N-trimethylhomoserine (16:1) in the cytoplasm. betaine lipid synthase (trimethylase), encoded by Naga_100016g36 or Naga_100004g72.
- 2 1,2-Diacyl-3-O-galactosyl-sn-glycerol (16:1) => 1,2-Diacyl-sn-glycerol (C16:1) + Digalactosyl-diacylglycerol (C16:1) in the chloroplast. galactolipid galactosyltransferase (EC 2.4.1.184), encoded by Naga_100010g107.
- 2 1,2-Diacyl-3-O-galactosyl-sn-glycerol (18:1) => 1,2-Diacyl-sn-glycerol (C18:1) + Digalactosyl-diacylglycerol (C18:1) in the cytoplasm. galactolipid galactosyltransferase (EC 2.4.1.184), encoded by Naga_100010g107.
- 2 1,2-Diacyl-3-O-galactosyl-sn-glycerol (18:1) => 1,2-Diacyl-sn-glycerol (C18:1) + Digalactosyl-diacylglycerol (C18:1) in the chloroplast. galactolipid galactosyltransferase (EC 2.4.1.184), encoded by Naga_100010g107.
- 2 1,2-Diacyl-3-O-galactosyl-sn-glycerol (18:2) => 1,2-Diacyl-sn-glycerol (C18:2) + Digalactosyl-diacylglycerol (C18:2) in the cytoplasm. galactolipid galactosyltransferase (EC 2.4.1.184), encoded by Naga_100010g107.
- S-Adenosyl-L-methionine + 1,2-Diacyl-sn-glycerol (C18:2) => H+ + 5-Methylthioadenosine + diacylglycerolhomoserine (18:2) in the cytoplasm. betaine lipid synthase (3-amino-3-carboxypropyltransferase), encoded by Naga_100016g36 or Naga_100004g72.
- 3 S-Adenosyl-L-methionine + diacylglycerolhomoserine (18:2) => 3 H+ + 3 S-Adenosyl-L-homocysteine + diacylglyceryl-N,N,N-trimethylhomoserine (18:2) in the cytoplasm. betaine lipid synthase (trimethylase), encoded by Naga_100016g36 or Naga_100004g72.
- 2 1,2-Diacyl-3-O-galactosyl-sn-glycerol (18:2) => 1,2-Diacyl-sn-glycerol (C18:2) + Digalactosyl-diacylglycerol (C18:2) in the chloroplast. galactolipid galactosyltransferase (EC 2.4.1.184), encoded by Naga_100010g107.
- 2 1,2-Diacyl-3-O-galactosyl-sn-glycerol (20:4) => 1,2-Diacyl-sn-glycerol (C20:4) + Digalactosyl-diacylglycerol (C20:4) in the cytoplasm. galactolipid galactosyltransferase (EC 2.4.1.184), encoded by Naga_100010g107.
- S-Adenosyl-L-methionine + 1,2-Diacyl-sn-glycerol (C20:4) => H+ + 5-Methylthioadenosine + diacylglycerolhomoserine (20:4) in the cytoplasm. betaine lipid synthase (3-amino-3-carboxypropyltransferase), encoded by Naga_100016g36 or Naga_100004g72.
- 3 S-Adenosyl-L-methionine + diacylglycerolhomoserine (20:4) => 3 H+ + 3 S-Adenosyl-L-homocysteine + diacylglyceryl-N,N,N-trimethylhomoserine (20:4) in the cytoplasm. betaine lipid synthase (trimethylase), encoded by Naga_100016g36 or Naga_100004g72.
- 2 1,2-Diacyl-3-O-galactosyl-sn-glycerol (20:4) => 1,2-Diacyl-sn-glycerol (C20:4) + Digalactosyl-diacylglycerol (C20:4) in the chloroplast. galactolipid galactosyltransferase (EC 2.4.1.184), encoded by Naga_100010g107.
- 2 1,2-Diacyl-3-O-galactosyl-sn-glycerol (20:5) => 1,2-Diacyl-sn-glycerol (C20:5) + Digalactosyl-diacylglycerol (C20:5) in the cytoplasm. galactolipid galactosyltransferase (EC 2.4.1.184), encoded by Naga_100010g107.
- S-Adenosyl-L-methionine + 1,2-Diacyl-sn-glycerol (C20:5) => H+ + 5-Methylthioadenosine + diacylglycerolhomoserine (20:5) in the cytoplasm. betaine lipid synthase (3-amino-3-carboxypropyltransferase), encoded by Naga_100016g36 or Naga_100004g72.
- 3 S-Adenosyl-L-methionine + diacylglycerolhomoserine (20:5) => 3 H+ + 3 S-Adenosyl-L-homocysteine + diacylglyceryl-N,N,N-trimethylhomoserine (20:5) in the cytoplasm. betaine lipid synthase (trimethylase), encoded by Naga_100016g36 or Naga_100004g72.
- 2 1,2-Diacyl-3-O-galactosyl-sn-glycerol (20:5) => 1,2-Diacyl-sn-glycerol (C20:5) + Digalactosyl-diacylglycerol (C20:5) in the chloroplast. galactolipid galactosyltransferase (EC 2.4.1.184), encoded by Naga_100010g107.

Genes: Naga_100016g36, Naga_100004g72, Naga_100010g107

Subsystem: Lipid metabolism: Galactoglycerolipid metabolism